LPlantarum (Anna-cell/mimeco): pyrimidine deoxyribonucleosides degradation
Organism: an organism or community that the file does not name
3 reactions.

1. Cytidine aminohydrolase, EC 3.5.4.5, 3.5.4.14
   H2O + H+ + Cytidine => NH3 + Uridine  (cytosol)
   KEGG R01878; MetaNetX MNXR97039

2. Deoxycytidine aminohydrolase, EC 3.5.4.5, 3.5.4.14
   H2O + H+ + Deoxycytidine => NH3 + Deoxyuridine  (cytosol)
   KEGG R02485; MetaNetX MNXR97207

3. 5'-deoxy-5-fluorocytidine aminohydrolase, EC 3.5.4.5, 3.5.4.14
   H2O + H+ + 5'-Deoxy-5-fluorocytidine => NH3 + Doxifluridine  (cytosol)
   KEGG R08221; MetaNetX MNXR111785